D-Alanine metabolism in Bradyrhizobium japonicum USDA 6
Subsystem of Path2Models BMID000000141451, a genome-scale metabolic model of Bradyrhizobium japonicum USDA 6. It holds 3 reactions and 5 genes.
The model assigns no subsystems; reactions are grouped by the KEGG pathway of their KEGG reaction, so a group may be only a fragment of its pathway. Arrows are two-way because the pipeline did not curate directions.

reaction | equation | compartment | EC | gene rule | PMID
D-alanine:D-alanine ligase (ADP-forming) | H(+) + D-alanyl-D-alanine + ADP + phosphate <-> 2 D-alanine zwitterion + ATP | intracellular | 6.3.2.4 | BJ6T_18480 or BJ6T_28280 or BJ6T_88520 | -
D-Alanine:2-oxoglutarate aminotransferase | pyruvate + D-glutamate <-> D-alanine zwitterion + 2-oxoglutarate | intracellular | 2.6.1.21 | BJ6T_17010 | -
alanine racemase | D-alanine zwitterion <-> L-alanine zwitterion | intracellular | 5.1.1.1 | BJ6T_57440 | -